One subsystem of TBepi2754 (joshamilton/Hamilton_acI_2017), a genome-scale metabolic model of an organism or community that the file does not name: 12 reactions and 4 genes.
The model file names no subsystems; reactions are grouped by the subsystem or pathway that their identifiers have in BiGG, VMH, KEGG or MetaCyc, so a group may be only a fragment of its pathway.

1. L-Leucine:2-oxoglutarate aminotransferase, EC 2.6.1.42, 2.6.1.6, 2.6.1.67
   L-Leucine <-> 4MOP  (cytosol)
   Genes: TBepi2754_CDS_1406

2. rxn07432, EC 1.2.4.4
   TPP + 4MOP -> 3-Methyl-1-hydroxybutyl-TPP  (cytosol)
   Genes: TBepi2754_CDS_1824 and TBepi2754_CDS_1824

3. rxn07433, EC 1.2.4.4
   Lipoamide + 3-Methyl-1-hydroxybutyl-TPP <-> TPP + S-(3-Methylbutanoyl)-dihydrolipoamide-E  (cytosol)
   Genes: TBepi2754_CDS_1824 and TBepi2754_CDS_1824

4. rxn07430, EC 1.2.4.4
   TPP + 3-Methyl-2-oxobutanoate -> 2-Methyl-1-hydroxypropyl-TPP  (cytosol)
   Genes: TBepi2754_CDS_1824 and TBepi2754_CDS_1824

5. rxn07431, EC 1.2.4.4
   Lipoamide + 2-Methyl-1-hydroxypropyl-TPP <-> TPP + S-(2-Methylpropionyl)-dihydrolipoamide  (cytosol)
   Genes: TBepi2754_CDS_1824 and TBepi2754_CDS_1824

6. rxn07435, EC 1.2.4.4
   Lipoamide + 2-Methyl-1-hydroxybutyl-TPP <-> TPP + S-(2-Methylbutanoyl)-dihydrolipoamide-E  (cytosol)
   Genes: TBepi2754_CDS_1824 and TBepi2754_CDS_1824

7. rxn07434, EC 1.2.4.4
   TPP + 3MOP -> 2-Methyl-1-hydroxybutyl-TPP  (cytosol)
   Genes: TBepi2754_CDS_1824 and TBepi2754_CDS_1824

8. (S)-2-methylbutanoyl-CoA:enzyme N6-(dihydrolipoyl)lysine, EC 2.3.1.168
   Dihydrolipoamide + 2-Methylbutyryl-CoA <-> S-(2-Methylbutanoyl)-dihydrolipoamide-E  (cytosol)
   Genes: TBepi2754_CDS_2207 or TBepi2754_CDS_2677

9. 2-methylpropanoyl-CoA:enzyme N6-(dihydrolipoyl)lysine, EC 2.3.1.168
   Dihydrolipoamide + Isobutyryl-CoA <-> S-(2-Methylpropionyl)-dihydrolipoamide  (cytosol)
   Genes: TBepi2754_CDS_2207 or TBepi2754_CDS_2677

10. 3-methylbutanoyl-CoA:enzyme N6-(dihydrolipoyl)lysine, EC 2.3.1.168
   Dihydrolipoamide + Isovaleryl-CoA <-> S-(3-Methylbutanoyl)-dihydrolipoamide-E  (cytosol)
   Genes: TBepi2754_CDS_2207 or TBepi2754_CDS_2677

11. L-Isoleucine:2-oxoglutarate aminotransferase, EC 2.6.1.42
   L-Isoleucine <-> 3MOP  (cytosol)
   Genes: TBepi2754_CDS_1406

12. L-Valine:2-oxoglutarate aminotransferase, EC 2.6.1.42, 2.6.1.6
   L-Valine <-> 3-Methyl-2-oxobutanoate  (cytosol)
   Genes: TBepi2754_CDS_1406

Subsystem: Valine, leucine and isoleucine degradation